AGORA2 Bacteroides sp 9 1 42FAA: genome-scale metabolic model of Bacteroides sp 9 1 42FAA (version 2.01)
AGORA2 reconstructs the metabolism of human-associated microbes: drafts from KBase/ModelSEED refined with the DEMETER pipeline (Heinken et al. 2023, PMID 36658342).

The model has 2100 reactions, 1821 metabolites and 816 genes. Metabolites by compartment: cytosol 955, extracellular space 433, periplasm 433.

Subsystems (reactions, genes):
- Transport, periplasmatic: 536, 0
- Exchange/demand reaction: 449, 107
- Drug metabolism: 177, 2
- Fatty acid synthesis: 115, 17
- Glycerophospholipid metabolism: 96, 14
- Nucleotide interconversion: 67, 40
- Cell wall biosynthesis: 40, 18
- Folate metabolism: 31, 29
- Lipopolysaccharide biosynthesis: 30, 12
- Vitamin B12 metabolism: 27, 21
- Valine, leucine, and isoleucine metabolism: 24, 16
- Glycolysis/gluconeogenesis: 23, 36
- Pyrimidine synthesis: 22, 17
- Glycine, serine, alanine, and threonine metabolism: 21, 27
- Arginine and proline metabolism: 19, 21
- Pentose phosphate pathway: 19, 22
- Peptide metabolism: 18, 6
- Biotin metabolism: 17, 9
- Citric acid cycle: 17, 20
- Aminosugar metabolism: 16, 35
- NAD metabolism: 16, 14
- Pentose and glucuronate interconversions: 15, 21
- Methionine and cysteine metabolism: 15, 18
- Starch and sucrose metabolism: 15, 18
- Ubiquinone and other terpenoid-quinone biosynthesis: 14, 12
- Vitamin B2 metabolism: 14, 15
- Histidine metabolism: 14, 12
- Fructose and mannose metabolism: 13, 17
- Vitamin B6 metabolism: 12, 12
- Pyruvate metabolism: 12, 16
- Purine synthesis: 12, 13
- Glutamate metabolism: 12, 14
- CoA synthesis: 11, 10
- Thiamine metabolism: 11, 15
- Alanine and aspartate metabolism: 11, 20
- Phenylalanine metabolism: 11, 15
- Reactions with no subsystem: 10, 2
- Terpenoid backbone biosynthesis: 10, 9
- Pyrimidine catabolism: 10, 9
- Purine catabolism: 9, 8
- Tryptophan metabolism: 9, 12
- Lysine metabolism: 8, 10
- Urea cycle: 6, 5
- Tyrosine metabolism: 5, 9
- Plant polysaccharide degradation: 5, 3
- Glyoxylate and dicarboxylate metabolism: 5, 6
- Bile acid metabolism: 5, 0
- Propanoate metabolism: 5, 7
- Galactose metabolism: 4, 33
- Inositol phosphate metabolism: 4, 2
- Unassigned: 4, 7
- Fatty acid oxidation: 3, 8
- Butanoate metabolism: 3, 5
- Cholesterol metabolism: 2, 2
- Others: 2, 2
- Nucleotide sugar metabolism: 2, 6
- Sulfur metabolism: 2, 3
- ROS detoxification: 2, 4
- Aminobenzoate degradation: 1, 2
- Nucleotide salvage pathway: 1, 1
- Phosphonate and phosphinate metabolism: 1, 1
- Glutathione metabolism: 1, 6
- Beta-alanine metabolism: 1, 1
- Benzoate degradation: 1, 2
- Heparan sulfate degradation: 1, 5
- tRNA Charging: 1, 1
- Tetrahydrobiopterin metabolism: 1, 1
- Miscellaneous: 1, 1
- Aminophosphonate metabolism: 1, 1
- Lipoate metabolism: 1, 1
- Zeatin biosynthesis: 1, 1

Biomass reaction biomass536: 0.0078094 acyl carrier protein + 0.029088 Peptidoglycan polymer (n subunits) + 0.50006 L-alanine + 0.0078094 S-Adenosyl-L-methionine + 0.28827 L-arginine + 0.23468 L-asparagine + 0.23468 L-aspartate + 40.1701 ATP + 0.0078094 calcium(2+) + 0.0078094 Chloride + 0.0078094 Coenzyme A + 0.0078094 Co2+ + 0.029088 core oligosaccharide lipid A + 0.12988 CTP + 0.0078094 Cu2+ + 0.08898 L-cysteine + 0.011747 dATP + 0.011747 dCTP + 0.011747 dGTP + DNA replication + 0.02504 dTDP-L-rhamnose + 0.011747 dTTP + 0.0078094 Flavin adenine dinucleotide oxidized + 0.0078094 Fe2+ + 0.0078094 Fe3+ + 0.25601 L-glutamine + 0.25601 L-glutamate + 0.5958 Glycine + 0.2091 GTP + 34.7965 Water + 0.092623 L-histidine + 0.28255 L-isoleucine + 0.0078094 potassium + 0.02504 KDO(2)-lipid IV(A) with laurate + 0.43866 L-leucine + 0.33355 L-lysine + 0.14934 L-methionine + 0.0078094 magnesium + 0.0078094 Mn2+ + 0.0078094 Nicotinamide adenine dinucleotide + 0.0078094 Nicotinamide adenine dinucleotide phosphate + 0.18056 L-phenylalanine + 0.21543 L-proline + Protein biosynthesis + 0.0078094 Pyridoxal 5-phosphate + 0.0078094 Riboflavin + RNA transcription + 0.2097 L-serine + 0.0078094 sulfate + 0.24665 L-threonine + 0.055157 L-tryptophan + 0.13425 L-tyrosine + 0.029088 Undecaprenyl diphosphate + 0.14027 UTP + 0.4116 L-valine + 0.0078094 Zinc => 0.029088 Peptidoglycan polymer (n-1 subunits) + 40 ADP + 0.0078094 apoprotein + Produced biomass + 40 proton + 39.9922 hydrogenphosphate + 0.6024 Diphosphate